Methane metabolism in Bacteroides acidifaciens (metagenomic species pangenome msp_1344c)
Subsystem of Gut microbiome atlas model msp_1344c, a genome-scale metabolic model of Bacteroides acidifaciens (metagenomic species pangenome msp_1344c). It holds 4 reactions.
The model file names no subsystems; reactions are grouped by the subsystem or pathway that their identifiers have in BiGG, VMH, KEGG or MetaCyc, so a group may be only a fragment of its pathway.

- H2O + Formylmethanofuran <-> Formate + Methanofuran in the cytosol. rxn07849 (EC 1.2.99.5), no gene assigned.
- ATP + D-fructose-6-phosphate -> ADP + D-fructose-1,6-bisphosphate in the cytosol. ATP:D-fructose-6-phosphate 1-phosphotransferase (EC 2.7.1.11), no gene assigned.
- H2O + D-fructose-1,6-bisphosphate -> Phosphate + H+ + D-fructose-6-phosphate in the cytosol. D-Fructose-1,6-bisphosphate 1-phosphohydrolase (EC 3.1.3.11), no gene assigned.
- D-fructose-1,6-bisphosphate <-> Glycerone-phosphate + Glyceraldehyde3-phosphate in the cytosol. D-Fructose-1,6-bisphosphate D-glyceraldehyde-3-phosphate-lyase (EC 4.1.2.13), no gene assigned.